One subsystem of AGORA2 Escherichia coli Jurua 18 11, a genome-scale metabolic model of Escherichia coli Jurua 18 11, version 2.01: 20 reactions and 41 genes.

reaction | equation | compartment | EC | gene rule | PMID
2-Hydroxy-3-oxoadipate glyoxylate-lyase (carboxylating) | 2-Hydroxy-3-oxoadipate + CO2 <=> 2-Oxoglutarate + glyoxylate + H+ | cytosol | - | ECJURUA1811_RS12500 | -
glyoxalate carboligase | 2 glyoxylate + H+ => 2-Hydroxy-3-oxopropanoate + CO2 | cytosol | 4.1.1.47 | WP_001096881.1 or ECJURUA1811_RS02990 | -
hydroxypyruvate isomerase | 3-hydroxypyruvate <=> 2-Hydroxy-3-oxopropanoate | cytosol | 5.3.1.22 | ECJURUA1811_RS02995 or ECJURUA1811_RS14695 or WP_000943556.1 | -
tartronate semialdehyde reductase irreversible | 2-Hydroxy-3-oxopropanoate + H+ + NADH => D-glycerate + NAD+ | cytosol | - | (ECJURUA1811_RS03000 or WP_001303675.1 or ECJURUA1811_RS17195 or WP_000765839.1) or (ECJURUA1811_RS17195 or ECJURUA1811_RS03000 or WP_001303675.1 or WP_000765839.1) | -
Glycerate Kinase | ATP + D-glycerate => D-Glycerate 2-phosphate + ADP + H+ | cytosol | 2.7.1.165, 2.7.1.31 | ECJURUA1811_RS13205 or ECJURUA1811_RS08725 or WP_001362580.1 | -
tartronate semialdehyde reductase, NADP | 2-Hydroxy-3-oxopropanoate + H+ + NADPH <=> D-glycerate + NADP+ | cytosol | 1.1.1.60 | (WP_000765839.1 or ECJURUA1811_RS03000 or WP_001303675.1 or ECJURUA1811_RS17195) or (ECJURUA1811_RS17195 or WP_001303675.1 or ECJURUA1811_RS03000 or WP_000765839.1) | -
Glyoxylate Oxidase | glyoxylate + H2O + NAD+ => 2 H+ + NADH + oxalate(2-) | cytosol | - | WP_000115944.1 or WP_000183978.1 or WP_001075711.1 or WP_000153502.1 | -
Glyoxylate synthase, reversible | CoA + H+ + L-malate <=> Acetyl-CoA + glyoxylate + H2O | cytosol | 2.3.3.9 | 1115999.3.3258_45.peg or 1115999.3.4497_44.peg | -
Formate Dehydrogenase | Formate + NAD+ => CO2 + NADH | cytosol | 1.2.1.2 | ECJURUA1811_RS08190 or (ECJURUA1811_RS08175 or ECJURUA1811_RS08180) or ECJURUA1811_RS08185 or ECJURUA1811_RS19225 or (ECJURUA1811_RS21905 or ECJURUA1811_RS21910) or ECJURUA1811_RS21895 or ECJURUA1811_RS21900 or ECJURUA1811_RS21915 | -
Glycolaldehyde dehydrogenase | glycolaldehyde + H2O + NAD+ <=> glycolate + 2 H+ + NADH | cytosol | 1.2.1.21 | ECJURUA1811_RS07830 | -
Glycolate oxidase | glycolate + O2 => glyoxylate + Hydrogen peroxide | cytosol | 1.1.3.15 | WP_000026117.1 or (unknown gene and ECJURUA1811_RS16380) | -
Glycolate oxidase | glycolate + Ubiquinone-8 => glyoxylate + Ubiquinol-8 | cytosol | 1.1.3.15 | ECJURUA1811_RS16375 and ECJURUA1811_RS16370 and ECJURUA1811_RS16380 | -
Glycolate oxidase | glycolate + Menaquinone 8 => glyoxylate + Menaquinol 8 | cytosol | 1.1.3.15 | ECJURUA1811_RS16375 and ECJURUA1811_RS16370 and ECJURUA1811_RS16380 | -
Glycolate oxidase | 2-Demethylmenaquinone 8 + glycolate => 2-Demethylmenaquinol 8 + glyoxylate | cytosol | 1.1.3.15 | ECJURUA1811_RS16375 and ECJURUA1811_RS16380 and ECJURUA1811_RS16370 | -
lacaldehyde reductase (S-propane-1,2-diol forming) | H+ + (S)-lactaldehyde + NADH <=> (S)-propane-1,2-diol + NAD+ | cytosol | 1.1.1.77 | (ECJURUA1811_RS15300 or WP_000013588.1) or (ECJURUA1811_RS15300 or WP_000013588.1) | -
Phosphoglycolate Phosphatase | 2-phosphonatoglycolate(3-) + H2O => glycolate + phosphate | cytosol | 3.1.3.18 | ECJURUA1811_RS18405 or WP_001031729.1 | -
(R,R)-tartrate carboxy-lyase (D-glycerate-forming), irreversible | H+ + L-tartrate => CO2 + D-glycerate | cytosol | - | ECJURUA1811_RS09770 and ECJURUA1811_RS09770 | -
L(+)-tartrate dehydratase | L-tartrate => H2O + Oxaloacetate | cytosol | 4.2.1.32 | ECJURUA1811_RS16875 or ECJURUA1811_RS16870 | -
tartrate dehydrogenase | NAD+ + L-tartrate <=> H+ + NADH + Oxaloglycolate | cytosol | 1.1.1.93 | (ECJURUA1811_RS09770 and ECJURUA1811_RS09770) or ECJURUA1811_RS09770 | -
meso-Tartaric acid:NAD+ oxidoreductase | NAD+ + meso-Tartrate <=> H+ + NADH + Oxaloglycolate | cytosol | 1.1.1.93 | (ECJURUA1811_RS09770 and ECJURUA1811_RS09770) or ECJURUA1811_RS09770 | -

Genes: ECJURUA1811_RS12500, ECJURUA1811_RS08190, ECJURUA1811_RS08175, ECJURUA1811_RS08180, ECJURUA1811_RS08185, ECJURUA1811_RS19225, ECJURUA1811_RS21905, ECJURUA1811_RS21910, ECJURUA1811_RS21895, ECJURUA1811_RS21900, ECJURUA1811_RS21915, ECJURUA1811_RS07830, WP_001096881.1, ECJURUA1811_RS02990, WP_000115944.1, WP_000183978.1, WP_001075711.1, WP_000153502.1, 1115999.3.3258_45.peg, 1115999.3.4497_44.peg, ECJURUA1811_RS13205, ECJURUA1811_RS08725, WP_001362580.1, WP_000026117.1, ECJURUA1811_RS16380, ECJURUA1811_RS16375, ECJURUA1811_RS16370, ECJURUA1811_RS02995, ECJURUA1811_RS14695, WP_000943556.1, ECJURUA1811_RS15300, WP_000013588.1, ECJURUA1811_RS18405, WP_001031729.1, ECJURUA1811_RS09770, ECJURUA1811_RS16875, ECJURUA1811_RS16870, ECJURUA1811_RS03000, WP_001303675.1, ECJURUA1811_RS17195, WP_000765839.1

Subsystem: Glyoxylate and dicarboxylate metabolism